# Carbon fixation pathways in prokaryotes - Mycobacteroides abscessus subsp. bolletii 50594
KEGG pathway mabb00720
Organism: Mycobacteroides abscessus subsp. bolletii 50594 (Prokaryotes > Bacteria > Actinomycetota > Mycobacteroides)
Derived from the reference map by orthology, which does not show that the pathway is active here.
Class: Metabolism > Energy metabolism

[Phosphate acetyltransferase-acetate kinase pathway, acetyl-CoA => acetate (module M00579, complete in this genome)]
(1) Acetyl-CoA <=> Acetyl phosphate. Acetyl-CoA + Orthophosphate <=> CoA + Acetyl phosphate (R00230, EC 2.3.1.8). Catalysed by phosphate acetyltransferase: MASS_4261.
(2) Acetyl phosphate <=> Acetate. ATP + Acetate <=> ADP + Acetyl phosphate (R00315, EC 2.7.2.1). Catalysed by acetate kinase: MASS_4260.

[Reductive citrate cycle (Arnon-Buchanan cycle) (module M00173, partly present)]
(1) Acetyl-CoA => Pyruvate. 2 Reduced ferredoxin + Acetyl-CoA + CO2 + 2 H+ <=> 2 Oxidized ferredoxin + Pyruvate + CoA (R01196, EC 1.2.7.11). Catalysed by 2-oxoglutarate/2-oxoacid ferredoxin oxidoreductase subunit alpha: MASS_1690; 2-oxoglutarate/2-oxoacid ferredoxin oxidoreductase subunit beta: MASS_1691.
(2) Pyruvate => Phosphoenolpyruvate. Reaction R00199 or R00206. No gene is listed for this step.
(3) Phosphoenolpyruvate => Oxaloacetate. Reaction R00345. No gene is listed for this step.
Alternative to steps 2-3: Pyruvate => Oxaloacetate. ATP + Pyruvate + HCO3- <=> ADP + Orthophosphate + Oxaloacetate (R00344, EC 6.4.1.1). Catalysed by pyruvate carboxylase: MASS_3212.
(4) Oxaloacetate => (S)-Malate. Reaction R00342. No gene is listed for this step.
(5) (S)-Malate <=> Fumarate. (S)-Malate <=> Fumarate + H2O (R01082, EC 4.2.1.2). Catalysed by fumarate hydratase, class II: fumC (MASS_1248).
(6) Fumarate <=> Succinate. Quinone + Succinate <=> Hydroquinone + Fumarate (R02164, EC 1.3.5.1). Catalysed by succinate dehydrogenase flavoprotein subunit: MASS_3689, MASS_4459; succinate dehydrogenase iron-sulfur subunit: sdhB (MASS_3690), MASS_4460; succinate dehydrogenase cytochrome b subunit: MASS_3687; succinate dehydrogenase membrane anchor subunit: MASS_3688.
(7) Succinate => Succinyl-CoA. ATP + Succinate + CoA <=> ADP + Orthophosphate + Succinyl-CoA (R00405, EC 6.2.1.5). Catalysed by succinyl-CoA synthetase alpha subunit: MASS_1049; succinyl-CoA synthetase beta subunit: sucC (MASS_1048).
(8) Succinyl-CoA => 2-Oxoglutarate. 2 Reduced ferredoxin + Succinyl-CoA + CO2 + 2 H+ <=> 2 Oxidized ferredoxin + 2-Oxoglutarate + CoA (R01197, EC 1.2.7.11, 1.2.7.3). Catalysed by 2-oxoglutarate/2-oxoacid ferredoxin oxidoreductase subunit alpha: MASS_1690; 2-oxoglutarate/2-oxoacid ferredoxin oxidoreductase subunit beta: MASS_1691.
(9) 2-Oxoglutarate => Isocitrate. Isocitrate + NADP+ <=> 2-Oxoglutarate + CO2 + NADPH + H+ (R00267, EC 1.1.1.42). Catalysed by isocitrate dehydrogenase: MASS_3699.
(10) Isocitrate => cis-Aconitate. Isocitrate <=> cis-Aconitate + H2O (R01900, EC 4.2.1.3). Catalysed by aconitate hydratase A / 2-methylisocitrate dehydratase: MASS_2676.
(11) cis-Aconitate => Citrate. Citrate <=> cis-Aconitate + H2O (R01325, EC 4.2.1.3). Catalysed by aconitate hydratase A / 2-methylisocitrate dehydratase: MASS_2676.
(12) Citrate => (3S)-Citryl-CoA. Reaction R01322. No gene is listed for this step.
(13) (3S)-Citryl-CoA => Oxaloacetate + Acetyl-CoA. Reaction R00354. No gene is listed for this step.

[Further reactions]
Acetyl-CoA => Malonyl-CoA. ATP + Acetyl-CoA + HCO3- <=> ADP + Orthophosphate + Malonyl-CoA (R00742, EC 6.4.1.2). Catalysed by acetyl-CoA carboxylase biotin carboxyl carrier protein: MASS_3570.
(S)-Methylmalonyl-CoA => (R)-Methylmalonyl-CoA. (R)-Methylmalonyl-CoA <=> (S)-Methylmalonyl-CoA (R02765, EC 5.1.99.1). Catalysed by methylmalonyl-CoA/ethylmalonyl-CoA epimerase: MASS_1454.
(R)-Methylmalonyl-CoA <=> Succinyl-CoA (R00833, EC 5.4.99.2). Catalysed by methylmalonyl-CoA mutase: MASS_2656, MASS_2657.
Acetoacetyl-CoA => Acetyl-CoA. 2 Acetyl-CoA <=> CoA + Acetoacetyl-CoA (R00238, EC 2.3.1.9). Catalysed by acetyl-CoA C-acetyltransferase: MASS_0847, MASS_0861, MASS_1190, MASS_1455, MASS_3838, MASS_4168, MASS_4479.
10-Formyltetrahydrofolate => 5,10-Methenyltetrahydrofolate. 5,10-Methenyltetrahydrofolate + H2O <=> 10-Formyltetrahydrofolate + H+ (R01655, EC 3.5.4.9). Catalysed by methylenetetrahydrofolate dehydrogenase (NADP+) / methenyltetrahydrofolate cyclohydrolase: MASS_3705.
5,10-Methenyltetrahydrofolate => 5,10-Methylenetetrahydrofolate. 5,10-Methylenetetrahydrofolate + NADP+ <=> 5,10-Methenyltetrahydrofolate + NADPH (R01220, EC 1.5.1.5). Catalysed by methylenetetrahydrofolate dehydrogenase (NADP+) / methenyltetrahydrofolate cyclohydrolase: MASS_3705.
5,10-Methylenetetrahydrofolate => 5-Methyltetrahydrofolate. 5-Methyltetrahydrofolate + NAD+ <=> 5,10-Methylenetetrahydrofolate + NADH + H+ (R07168, EC 1.5.1.54). Catalysed by methylenetetrahydrofolate reductase (NADH): MASS_1982.
Acetate => Acetyl-CoA. ATP + Acetate + CoA <=> AMP + Diphosphate + Acetyl-CoA (R00235, EC 6.2.1.1). Catalysed by acetyl-CoA synthetase: MASS_0433.

[Modules complete in this genome]
Phosphate acetyltransferase-acetate kinase pathway, acetyl-CoA => acetate (M00579)
